De Novo Triacylglycerol Biosynthesis TG(16:1(9Z)/20:0/22:4(7Z,10Z,13Z,16Z)) (SMP0089668, PW090688)

Organism: Rattus norvegicus
Category: Metabolic
Propagated by homology from PW022129

Summary
A triglyceride (TG, triacylglycerol, TAG, or triacylglyceride) is an ester derived from glycerol and three fatty acids. Triglycerides are the main constituents of body fat in humans and other animals, as well as vegetable fat. They are also present in the blood to enable the bidirectional transference of adipose fat and blood glucose from the liver, and are a major component of human skin oils (Wikipedia). De novo biosynthesis of triglycerides is also known as the phosphatidic acid pathway, and it is mainly associated with the liver and adipose tissue. All membrane-localized enzymes are coloured dark green in the image. First, dihydroxyacetone phosphate (or glycerone phosphate) from glycolysis is used by the cytosolic enzyme glycerol-3-phosphate dehydrogenase [NAD(+)] to synthesize sn-glycerol 3-phosphate. Second, the mitochondrial outer membrane enzyme glycerol-3-phosphate acyltransferase esterifies an acyl-group to the sn-1 position of sn-glycerol 3-phosphate to form 1-acyl-sn-glycerol 3-phosphate (lysophosphatidic acid or LPA). The next three steps are localized to the endoplasmic reticulum membrane. The enzyme 1-acyl-sn-glycerol-3-phosphate acyltransferase converts LPA into phosphatidic acid (1,2-diacyl-sn-glycerol 3-phosphate) by esterifying an acyl-group to the sn-2 position of the glycerol backbone. Next, magnesium-dependent phosphatidate phosphatase catalyzes the conversion of phosphatidic acid into diacylglycerol. Last, the enzyme diacylglycerol O-acyltransferase synthesizes triacylglycerol from diacylglycerol and a fatty acyl-CoA.

Proteins
Glycerol-3-phosphate dehydrogenase [NAD(+)] (Gpd1l, D3ZAP9); Glycerol-3-phosphate acyltransferase 2, mitochondrial (Gpat2, D3ZI76); 1-acylglycerol-3-phosphate O-acyltransferase 1; Lipin 2; Diacylglycerol O-acyltransferase 1 (Dgat1, Q9ERM3)

Metabolites
Adrenoyl-CoA; Coenzyme A; DG(16:1(9Z)/20:0/0:0); Dihydroxyacetone phosphate; Eicosanoyl-CoA; Glycerol 3-phosphate; Hydrogen Ion; LPA(16:1(9Z)/0:0); NAD; NADH; PA(16:1(9Z)/20:0); Palmitoleyl-CoA; Phosphate; TG(16:1(9Z)/20:0/22:4(7Z,10Z,13Z,16Z)); Water

Reactions and transport
1. NADH + Dihydroxyacetone phosphate + Hydrogen Ion => NAD + Glycerol 3-phosphate; enzyme: Glycerol-3-phosphate dehydrogenase [NAD(+)], cytoplasmic (Gpd1l)
2. Palmitoleyl-CoA + Glycerol 3-phosphate => Coenzyme A + LPA(16:1(9Z)/0:0); enzyme: Glycerol-3-phosphate acyltransferase 2, mitochondrial (Gpat2)
3. Transport: LPA(16:1(9Z)/0:0) [Mitochondrial Outer Membrane] => LPA(16:1(9Z)/0:0) [Endoplasmic Reticulum Membrane]
4. Eicosanoyl-CoA + LPA(16:1(9Z)/0:0) => Coenzyme A + PA(16:1(9Z)/20:0); enzyme: 1-acylglycerol-3-phosphate O-acyltransferase 1
5. Water + PA(16:1(9Z)/20:0) => DG(16:1(9Z)/20:0/0:0) + Phosphate; enzyme: Lipin 2
6. DG(16:1(9Z)/20:0/0:0) + Adrenoyl-CoA => Coenzyme A + TG(16:1(9Z)/20:0/22:4(7Z,10Z,13Z,16Z)); enzyme: Diacylglycerol O-acyltransferase (Dgat1)

Linked pathways
Glycolysis via Dihydroxyacetone phosphate